beta-Alanine metabolism in Anabaena cylindrica PCC 7122
Subsystem of KBase model GCF_000317695.1, a genome-scale metabolic model of Anabaena cylindrica PCC 7122. It holds 4 reactions and 5 genes.
The model file names no subsystems; reactions are grouped by the subsystem or pathway that their identifiers have in BiGG, VMH, KEGG or MetaCyc, so a group may be only a fragment of its pathway.

1. 3-Hydroxypropionyl-CoA hydro-lyase (rxn02181_c0), EC 4.2.1.116, 4.2.1.17
   3-Hydroxypropanoyl-CoA <-> H2O + Acrylyl-CoA  (cytosol)
   Genes: ANACY_RS05665
   KEGG R03045

2. L-aspartate 1-carboxy-lyase (beta-alanine-forming) (rxn00346_c0), EC 4.1.1.11, 4.1.1.15
   L-Aspartate + H+ -> CO2 + beta-Alanine  (cytosol)
   Genes: ANACY_RS07495
   KEGG R00489

3. 3-aminopropanal:NAD+ oxidoreductase (rxn00653_c0), EC 1.2.1.-, 1.2.1.19, 1.2.1.3
   NADH + 2 H+ + beta-Alanine <-> H2O + NAD + 3-Aminopropanal  (cytosol)
   Genes: ANACY_RS27390 and ANACY_RS00295
   KEGG R00904

4. (R)-Pantoate:beta-alanine ligase (AMP-forming) (rxn01791_c0), EC 6.3.2.1
   ATP + beta-Alanine + Pantoate -> PPi + AMP + 2 H+ + PAN  (cytosol)
   Genes: ANACY_RS00795
   KEGG R02473